Pathway: Nucleotide metabolism - Raphidiopsis curvata
KEGG pathway rcs01232
Organism: Raphidiopsis curvata (Prokaryotes > Bacteria > Cyanobacteriota > Raphidiopsis)
Projected from a reference pathway through KEGG orthologs, so not all of it need apply to this organism.
Class: Pathway map

[Guanine ribonucleotide biosynthesis, IMP => GDP,GTP (module M00050, complete in this genome)]
Step 1: IMP => Xanthosine 5'-phosphate. IMP + NAD+ + H2O <=> Xanthosine 5'-phosphate + NADH + H+ (R01130, EC 1.1.1.205). Catalysed by IMP dehydrogenase: NIES932_08520.
Step 2: Xanthosine 5'-phosphate => GMP. ATP + Xanthosine 5'-phosphate + Ammonia <=> AMP + Diphosphate + GMP (R01230, EC 6.3.5.2). Catalysed by GMP synthase (glutamine-hydrolysing): NIES932_02100. Alternatively: ATP + Xanthosine 5'-phosphate + L-Glutamine + H2O <=> AMP + Diphosphate + GMP + L-Glutamate (R01231, EC 6.3.5.2). Catalysed by GMP synthase (glutamine-hydrolysing): NIES932_02100.
Step 3: GMP <=> GDP. ATP + GMP <=> ADP + GDP (R00332, EC 2.7.4.8). Catalysed by guanylate kinase: NIES932_18000.
Step 4: GDP <=> GTP. ATP + GDP <=> ADP + GTP (R00330, EC 2.7.4.6). Catalysed by nucleoside-diphosphate kinase: NIES932_30620.

[Pyrimidine ribonucleotide biosynthesis, UMP => UDP/UTP,CDP/CTP (module M00052, complete in this genome)]
Step 1: UMP <=> UDP. ATP + UMP <=> ADP + UDP (R00158, EC 2.7.4.22). Catalysed by uridylate kinase: NIES932_22120.
Step 2: UDP <=> UTP. ATP + UDP <=> ADP + UTP (R00156, EC 2.7.4.6). Catalysed by nucleoside-diphosphate kinase: NIES932_30620.
Step 3: UTP => CTP. ATP + UTP + Ammonia <=> ADP + Orthophosphate + CTP (R00571, EC 6.3.4.2). Catalysed by CTP synthase: NIES932_02680. Alternatively: ATP + UTP + L-Glutamine + H2O <=> ADP + Orthophosphate + CTP + L-Glutamate (R00573, EC 6.3.4.2). Catalysed by CTP synthase: NIES932_02680.
Step 4: CTP <=> CDP. ATP + CDP <=> ADP + CTP (R00570, EC 2.7.4.6). Catalysed by nucleoside-diphosphate kinase: NIES932_30620.

[Adenine ribonucleotide biosynthesis, IMP => ADP,ATP (module M00049, complete in this genome)]
Step 1: IMP => N6-(1,2-Dicarboxyethyl)-AMP. GTP + IMP + L-Aspartate <=> GDP + Orthophosphate + N6-(1,2-Dicarboxyethyl)-AMP (R01135, EC 6.3.4.4). Catalysed by adenylosuccinate synthase: NIES932_29780.
Step 2: N6-(1,2-Dicarboxyethyl)-AMP => AMP. N6-(1,2-Dicarboxyethyl)-AMP <=> Fumarate + AMP (R01083, EC 4.3.2.2). Catalysed by adenylosuccinate lyase: NIES932_17780.
Step 3: AMP <=> ADP. ATP + AMP <=> 2 ADP (R00127, EC 2.7.4.3). Catalysed by adenylate kinase: NIES932_09860.
Step 4: ADP <=> ATP. ATP + NDP <=> ADP + Nucleoside triphosphate (R00331, EC 2.7.4.6). Catalysed by nucleoside-diphosphate kinase: NIES932_30620.

[Deoxyribonucleotide biosynthesis, ADP/GDP/CDP/UDP => dATP/dGTP/dCTP/dUTP (module M00053, partly present)]
Step 1: ADP => dADP. Reaction R02017. No gene is listed for this step.
Step 2: dADP <=> dATP. ATP + dADP <=> ADP + dATP (R01137, EC 2.7.4.6). Catalysed by nucleoside-diphosphate kinase: NIES932_30620.
Step 3: New starting compound: GDP => dGDP. Reaction R02019. No gene is listed for this step.
Step 4: dGDP <=> dGTP. ATP + dGDP <=> ADP + dGTP (R01857, EC 2.7.4.6). Catalysed by nucleoside-diphosphate kinase: NIES932_30620.
Step 5: New starting compound: CDP => dCDP. Reaction R02024. No gene is listed for this step.
Step 6: dCDP <=> dCTP. ATP + dCDP <=> ADP + dCTP (R02326, EC 2.7.4.6). Catalysed by nucleoside-diphosphate kinase: NIES932_30620.
Step 7: New starting compound: UDP <=> dUDP. Reaction R02018. No gene is listed for this step.
Step 8: dUDP <=> dUTP. ATP + dUDP <=> ADP + dUTP (R02331, EC 2.7.4.6). Catalysed by nucleoside-diphosphate kinase: NIES932_30620.

[Pyrimidine deoxyribonucleotide biosynthesis, UDP => dTTP (module M00938, partly present)]
Step 1: UDP <=> dUDP. Reaction R02018. No gene is listed for this step.
Step 2: dUDP <=> dUTP. Reaction R02331 (NIES932_30620), as in step 8 of module M00053.
Step 3: dUTP => dUMP. Reaction R02100. No gene is listed for this step.
Step 4: dUMP => dTMP. dUMP + 5,10-Methylenetetrahydrofolate <=> Dihydrofolate + dTMP (R02101, EC 2.1.1.45). Catalysed by thymidylate synthase: NIES932_10700.
Step 5: dTMP => dTDP. ATP + dTMP <=> ADP + dTDP (R02094, EC 2.7.4.9). Catalysed by dTMP kinase: NIES932_24250.
Step 6: dTDP <=> dTTP. ATP + dTDP <=> ADP + dTTP (R02093, EC 2.7.4.6). Catalysed by nucleoside-diphosphate kinase: NIES932_30620.

[Adenine ribonucleotide degradation, AMP => Urate (module M00958, partly present)]
Step 1: AMP => IMP. Reaction R00181. No gene is listed for this step.
Step 2: IMP => Inosine. IMP + H2O <=> Inosine + Orthophosphate (R01126, EC 3.1.3.5). Catalysed by 5'-nucleotidase: NIES932_00920; 5'/3'-nucleotidase: NIES932_11240.
Step 3: From the substrate of step 1: AMP => Adenosine. AMP + H2O <=> Adenosine + Orthophosphate (R00183, EC 3.1.3.5). Catalysed by 5'-nucleotidase: NIES932_00920; 5'/3'-nucleotidase: NIES932_11240.
Step 4: Adenosine => Inosine. Adenosine + H2O <=> Inosine + Ammonia (R01560, EC 3.5.4.4). Catalysed by purine-nucleoside/S-methyl-5'-thioadenosine phosphorylase / adenosine deaminase: NIES932_30520.
Step 5: Inosine <=> Hypoxanthine. Inosine + Orthophosphate <=> Hypoxanthine + alpha-D-Ribose 1-phosphate (R01863, EC 2.4.2.1). Catalysed by purine-nucleoside/S-methyl-5'-thioadenosine phosphorylase / adenosine deaminase: NIES932_30520.
Step 6: Hypoxanthine => Xanthine. Reaction R01768 or R01769. No gene is listed for this step.
Step 7: Xanthine => Urate. Reaction R02103 or R02107. No gene is listed for this step.

[Guanine ribonucleotide degradation, GMP => Urate (module M00959, partly present)]
Step 1: GMP => Guanosine. GMP + H2O <=> Guanosine + Orthophosphate (R01227, EC 3.1.3.5). Catalysed by 5'-nucleotidase: NIES932_00920; 5'/3'-nucleotidase: NIES932_11240.
Step 2: Guanosine <=> Guanine. Guanosine + Orthophosphate <=> Guanine + alpha-D-Ribose 1-phosphate (R02147, EC 2.4.2.1). Catalysed by purine-nucleoside/S-methyl-5'-thioadenosine phosphorylase / adenosine deaminase: NIES932_30520.
Step 3: Guanine => Xanthine. Reaction R01676. No gene is listed for this step.
Step 4: Xanthine => Urate. Reaction R02103 or R02107. No gene is listed for this step.

[Further reactions]
  Adenine <=> AMP. AMP + Diphosphate <=> Adenine + 5-Phospho-alpha-D-ribose 1-diphosphate (R00190, EC 2.4.2.7). Catalysed by adenine phosphoribosyltransferase: NIES932_21730.
  dGMP => Deoxyguanosine. dGMP + H2O <=> Deoxyguanosine + Orthophosphate (R01968, EC 3.1.3.5). Catalysed by 5'-nucleotidase: NIES932_00920; 5'/3'-nucleotidase: NIES932_11240.
  dGMP <=> dGDP. ATP + dGMP <=> ADP + dGDP (R02090, EC 2.7.4.8). Catalysed by guanylate kinase: NIES932_18000.
  Uracil => UMP. UMP + Diphosphate <=> Uracil + 5-Phospho-alpha-D-ribose 1-diphosphate (R00966, EC 2.4.2.9). Catalysed by uracil phosphoribosyltransferase: NIES932_26030; pyrimidine operon attenuation protein / uracil phosphoribosyltransferase: NIES932_29160.
  UMP => Uridine. UMP + H2O <=> Uridine + Orthophosphate (R00963, EC 3.1.3.5). Catalysed by 5'-nucleotidase: NIES932_00920; 5'/3'-nucleotidase: NIES932_11240.
  CMP => Cytidine. CMP + H2O <=> Cytidine + Orthophosphate (R00511, EC 3.1.3.5). Catalysed by 5'-nucleotidase: NIES932_00920; 5'/3'-nucleotidase: NIES932_11240.
  CMP <=> CDP. ATP + CMP <=> ADP + CDP (R00512, EC 2.7.4.25). Catalysed by pantoate ligase / CMP/dCMP kinase: NIES932_08610.
  dUMP => dUDP. ATP + dUMP <=> ADP + dUDP (R02098, EC 2.7.4.9). Catalysed by dTMP kinase: NIES932_24250.
  dUMP => Deoxyuridine. dUMP + H2O <=> Deoxyuridine + Orthophosphate (R02102, EC 3.1.3.5). Catalysed by 5'-nucleotidase: NIES932_00920; 5'/3'-nucleotidase: NIES932_11240.
  dCMP => Deoxycytidine. dCMP + H2O <=> Deoxycytidine + Orthophosphate (R01664, EC 3.1.3.5). Catalysed by 5'-nucleotidase: NIES932_00920; 5'/3'-nucleotidase: NIES932_11240.
  dCMP <=> dCDP. ATP + dCMP <=> ADP + dCDP (R01665, EC 2.7.4.25). Catalysed by pantoate ligase / CMP/dCMP kinase: NIES932_08610.
  dCTP => dUTP. dCTP + H2O <=> dUTP + Ammonia (R02325, EC 3.5.4.13). Catalysed by dCTP deaminase: dcd (NIES932_30000).
  dTMP => Thymidine. dTMP + H2O <=> Thymidine + Orthophosphate (R01569, EC 3.1.3.5). Catalysed by 5'-nucleotidase: NIES932_00920; 5'/3'-nucleotidase: NIES932_11240.
  dTTP => dTMP. dTTP + H2O <=> dTMP + Diphosphate (R11323, EC 3.6.1.-). Catalysed by nucleoside triphosphate pyrophosphatase: NIES932_22680.
  Adenosine <=> Adenine. Adenosine + Orthophosphate <=> Adenine + alpha-D-Ribose 1-phosphate (R01561, EC 2.4.2.1). Catalysed by purine-nucleoside/S-methyl-5'-thioadenosine phosphorylase / adenosine deaminase: NIES932_30520.
  Xanthosine 5'-phosphate => Xanthosine. Xanthosine 5'-phosphate + H2O <=> Xanthosine + Orthophosphate (R02719, EC 3.1.3.5). Catalysed by 5'-nucleotidase: NIES932_00920; 5'/3'-nucleotidase: NIES932_11240.
  ATP => dATP. dATP + Thioredoxin disulfide + H2O <=> ATP + Thioredoxin (R02014, EC 1.17.4.2). Catalysed by ribonucleotide reductase, class II: NIES932_24530.
  GTP => dGTP. dGTP + Thioredoxin disulfide + H2O <=> GTP + Thioredoxin (R02020, EC 1.17.4.2). Catalysed by ribonucleotide reductase, class II: NIES932_24530.
  UTP => UMP. UTP + H2O <=> UMP + Diphosphate (R00662, EC 3.6.1.-). Catalysed by nucleoside triphosphate pyrophosphatase: NIES932_22680.
  UTP => dUTP. dUTP + Thioredoxin disulfide + H2O <=> UTP + Thioredoxin (R02023, EC 1.17.4.2). Catalysed by ribonucleotide reductase, class II: NIES932_24530.
  CTP => CMP. CTP + H2O <=> CMP + Diphosphate (R00515, EC 3.6.1.-). Catalysed by nucleoside triphosphate pyrophosphatase: NIES932_22680.
  CTP => dCTP. dCTP + Thioredoxin disulfide + H2O <=> CTP + Thioredoxin (R02022, EC 1.17.4.2). Catalysed by ribonucleotide reductase, class II: NIES932_24530.
  XTP => Xanthosine 5'-phosphate. XTP + H2O <=> Xanthosine 5'-phosphate + Diphosphate (R02720, EC 3.6.1.66). Catalysed by XTP/dITP diphosphohydrolase: NIES932_08160.
  dIDP <=> dITP. ATP + dIDP <=> ADP + dITP (R03530, EC 2.7.4.6). Catalysed by nucleoside-diphosphate kinase: NIES932_30620.
  dITP => 2'-Deoxyinosine 5'-phosphate. dITP + H2O <=> 2'-Deoxyinosine 5'-phosphate + Diphosphate (R03531, EC 3.6.1.66). Catalysed by XTP/dITP diphosphohydrolase: NIES932_08160.
  2'-Deoxyinosine 5'-phosphate => Deoxyinosine. 2'-Deoxyinosine 5'-phosphate + H2O <=> Deoxyinosine + Orthophosphate (R12958, EC 3.1.3.5). Catalysed by 5'-nucleotidase: NIES932_00920; 5'/3'-nucleotidase: NIES932_11240.
  IDP <=> ITP. ATP + IDP <=> ADP + ITP (R00722, EC 2.7.4.6). Catalysed by nucleoside-diphosphate kinase: NIES932_30620.
  dAMP <=> dADP. ATP + dAMP <=> ADP + dADP (R01547, EC 2.7.4.3). Catalysed by adenylate kinase: NIES932_09860.
  dAMP => Deoxyadenosine. dAMP + H2O <=> Deoxyadenosine + Orthophosphate (R02088, EC 3.1.3.5). Catalysed by 5'-nucleotidase: NIES932_00920; 5'/3'-nucleotidase: NIES932_11240.

[Modules complete in this genome]
  Adenine ribonucleotide biosynthesis, IMP => ADP,ATP (M00049)
  Guanine ribonucleotide biosynthesis, IMP => GDP,GTP (M00050)
  Pyrimidine ribonucleotide biosynthesis, UMP => UDP/UTP,CDP/CTP (M00052)
